AGORA2 Acinetobacter haemolyticus TG21157: Alanine and aspartate metabolism
Organism: Acinetobacter haemolyticus TG21157
9 reactions and 18 genes.

- L-alanine <=> D-alanine in the cytosol. Alanine Racemase (EC 5.1.1.1), encoded by 1221299.3.1831.peg or 1221299.3.2503.peg. Rhea 20252; KEGG R00401; MetaNetX MNXR95693.
- 2 D-alanine + ATP => ADP + D-Alanyl-D-alanine + H+ + phosphate in the cytosol. D-alanine--D-alanine ligase (EC 6.3.2.4), no gene assigned. MetaNetX MNXR614.
- D-alanine + FAD + H2O => FADH2 + Ammonium + Pyruvate in the cytosol. D-Amino acid dehydrogenase (EC 1.4.99.1), encoded by B795_RS0109555 or WP_005085790.1 or B795_RS0113675. MetaNetX MNXR82105.
- L-asparagine + H+ + Hydroxylamine <=> L-Aspartylhydroxamate + Ammonium in the cytosol. L-Asparagine:hydroxylamine gamma-aspartyltransferase, encoded by gltA.
- N-acetyl-L-aspartate(2-) + H2O => Acetate + L-aspartate in the cytosol. N-Acetyl-L-Aspartate Amidohydrolase (EC 3.5.1.15), encoded by B795_RS0100300 or WP_008942098.1. MetaNetX MNXR101806.
- L-aspartate + ATP + L-citrulline => AMP + N(omega)-(L-Arginino)succinate + H+ + Diphosphate in the cytosol. Argininosuccinate Synthase (EC 6.3.4.5), encoded by 1221299.3.763_23.peg. Rhea 10935; KEGG R01954; MetaNetX MNXR95949.
- N(omega)-(L-Arginino)succinate <=> L-arginine + Fumarate in the cytosol. Argininosuccinate Lyase (EC 4.3.2.1), encoded by 1221299.3.2010_26.peg or 1221299.3.2847_25.peg. Rhea 24023; KEGG R01086; MetaNetX MNXR95948.
- 2-Oxoglutarate + L-aspartate <=> L-glutamate + Oxaloacetate in the cytosol. Aspartate Transaminase (EC 2.6.1.1), encoded by 1221299.3.2281.peg or 1221299.3.2626.peg or 1221299.3.295.peg or 1221299.3.31.peg or 1221299.3.75.peg. Rhea 21827; KEGG R00355; MetaNetX MNXR96079.
- L-asparagine + H2O => L-aspartate + Ammonium in the cytosol. L-Asparagine Amidohydrolase / Cyanoamino Acid Metabolism / Nitrogen Metabolism Ec:3.5.1.1 Ec:3.5.1.38, encoded by 1221299.3.2280_15.peg or 1221299.3.915_16.peg. MetaNetX MNXR81754.

Genes: 1221299.3.1831.peg, 1221299.3.2503.peg, 1221299.3.2010_26.peg, 1221299.3.2847_25.peg, 1221299.3.763_23.peg, 1221299.3.2281.peg, 1221299.3.2626.peg, 1221299.3.295.peg, 1221299.3.31.peg, 1221299.3.75.peg, B795_RS0109555, WP_005085790.1, B795_RS0113675, gltA, B795_RS0100300, WP_008942098.1, 1221299.3.2280_15.peg, 1221299.3.915_16.peg